One subsystem of The Consensus Genome-Scale Metabolic Model of Yeast (hongzhonglu/digital_cell_course), a genome-scale metabolic model of Saccharomyces cerevisiae S288C: 32 reactions and 6 genes.

1. glycogen vacuolar 'transport' via autophagy
   glycogen [cytoplasm] → glycogen [vacuole]
   Evidence: PMID 11486014
   MetaNetX MNXR100211

2. L-arganine transport
   H+ [vacuole] + L-arginine [cytoplasm] → H+ [cytoplasm] + L-arginine [vacuole]
   Genes: YPQ1 or VBA2
   Evidence: PMID 15572352
   MetaNetX MNXR95954

3. L-asparagine transport
   H+ [vacuole] + L-asparagine [cytoplasm] → H+ [cytoplasm] + L-asparagine [vacuole]
   Genes: AVT1
   Evidence: PMID 11274162
   MetaNetX MNXR96067

4. L-glutamine transport
   H+ [vacuole] + L-glutamine [cytoplasm] → H+ [cytoplasm] + L-glutamine [vacuole]
   Genes: AVT1
   Evidence: PMID 11274162
   MetaNetX MNXR100262

5. L-histidine transport, vacuolar
   H+ [vacuole] + L-histidine [cytoplasm] → H+ [cytoplasm] + L-histidine [vacuole]
   Genes: YPQ1 or VBA2 or VBA3 or VBA1
   Evidence: PMID 15572352
   MetaNetX MNXR100647

6. L-isoleucine transport
   H+ [vacuole] + L-isoleucine [cytoplasm] → H+ [cytoplasm] + L-isoleucine [vacuole]
   Genes: AVT1
   Evidence: PMID 11274162
   MetaNetX MNXR100825

7. L-leucine transport, vacuoluar
   H+ [vacuole] + L-leucine [cytoplasm] → H+ [cytoplasm] + L-leucine [vacuole]
   Genes: AVT1
   Evidence: PMID 11274162
   MetaNetX MNXR101058

8. L-lysine transport
   H+ [vacuole] + L-lysine [cytoplasm] → H+ [cytoplasm] + L-lysine [vacuole]
   Genes: YPQ1 or VBA2 or VBA3 or VBA1
   Evidence: PMID 15572352
   MetaNetX MNXR101267

9. L-tyrosine transport
   H+ [vacuole] + L-tyrosine [cytoplasm] → H+ [cytoplasm] + L-tyrosine [vacuole]
   Genes: VBA2 or AVT1
   Evidence: PMID 15572352
   MetaNetX MNXR105005

10. H+ diffusion
   H+ [cytoplasm] ⇌ H+ [vacuole]
   MetaNetX MNXR100765

11. phosphate transport
   phosphate [cytoplasm] ⇌ phosphate [vacuole]
   Genes: PHO91
   MetaNetX MNXR102871

12. trehalose vacuolar transport
   trehalose [cytoplasm] ⇌ trehalose [vacuole]
   MetaNetX MNXR104933

13. water diffusion
   H2O [cytoplasm] ⇌ H2O [vacuole]
   MetaNetX MNXR98641

14. L-alanyl-L-glutamate transport in via proton symport
   H+ [cytoplasm] + Ala-Glu [cytoplasm] ⇌ H+ [vacuole] + Ala-Glu [vacuole]
   MetaNetX MNXR101006
   Note: added after the Biolog update (PR #149); rhea:35131;Ala-Glu_N Source

15. Ala-Thr transport via proton symport
   H+ [cytoplasm] + Ala-Thr [cytoplasm] ⇌ H+ [vacuole] + Ala-Thr [vacuole]
   Note: added after the Biolog update (PR #149); Ala-Thr_N Source

16. Gly-Met transport via proton symport
   H+ [cytoplasm] + Gly-Met [cytoplasm] ⇌ H+ [vacuole] + Gly-Met [vacuole]
   MetaNetX MNXR137072
   Note: added after the Biolog update (PR #149); seed:rxn12552;Gly-Met_N Source

17. Gly-Gln transport via proton symport
   H+ [cytoplasm] + Gly-Gln [cytoplasm] ⇌ H+ [vacuole] + Gly-Gln [vacuole]
   MetaNetX MNXR137074
   Note: added after the Biolog update (PR #149); seed:rxn12555;Gly-Gln_N Source

18. Ala-Gln transport via proton symport
   H+ [cytoplasm] + Ala-Gln [cytoplasm] ⇌ H+ [vacuole] + Ala-Gln [vacuole]
   MetaNetX MNXR137087
   Note: added after the Biolog update (PR #149); seed:rxn12568;Ala-Gln_N Source

19. Ala-His transport via proton symport
   H+ [cytoplasm] + Ala-His [cytoplasm] ⇌ H+ [vacuole] + Ala-His [vacuole]
   MetaNetX MNXR137107
   Note: added after the Biolog update (PR #149); seed:rxn12594;Ala-His_N Source

20. ala-L-asp-L transport via proton symport
   H+ [cytoplasm] + Ala-Asp [cytoplasm] ⇌ H+ [vacuole] + Ala-Asp [vacuole]
   MetaNetX MNXR137135
   Note: added after the Biolog update (PR #149); seed:rxn12628;Ala-Asp_N Source

21. Gly-Glu transport via proton symport (cytosol to vacuole)
   H+ [cytoplasm] + Gly-Glu [cytoplasm] ⇌ H+ [vacuole] + Gly-Glu [vacuole]
   Note: added after the Biolog update (PR #149); Gly-Glu_N Source

22. L-methionine transport, vacuoluar
   L-methionine [cytoplasm] ⇌ L-methionine [vacuole]
   Note: added after the Biolog update (PR #149); L-methionine_N Source

23. L-threonine transport, vacuoluar
   L-threonine [cytoplasm] ⇌ L-threonine [vacuole]
   Note: added after the Biolog update (PR #149); L-threonine_N Source

24. Met-Ala transport via proton symport (cytosol to vacuole)
   H+ [cytoplasm] + Met-Ala [cytoplasm] ⇌ H+ [vacuole] + Met-Ala [vacuole]
   Note: added after the Biolog update (PR #149); Met-Ala_N Source

25. Ala-Leu transport via proton symport (cytosol to vacuole)
   H+ [cytoplasm] + Ala-Leu [cytoplasm] ⇌ H+ [vacuole] + Ala-Leu [vacuole]
   Note: added after the Biolog update (PR #149); Ala-Leu_N Source

26. L-alanylglycine transport via proton antiport
   H+ [cytoplasm] + Ala-Gly [cytoplasm] ⇌ H+ [vacuole] + Ala-Gly [vacuole]
   MetaNetX MNXR137133
   Note: added after the Biolog update (PR #149); seed:rxn12625;Ala-Gly_N Source

27. Gly-Asn transport via proton symport
   H+ [cytoplasm] + Gly-Asn [cytoplasm] ⇌ H+ [vacuole] + Gly-Asn [vacuole]
   Note: added after the Biolog update (PR #149); Gly-Asn_N Source

28. L-alanine transport in via proton symport
   H+ [cytoplasm] + L-alanine [cytoplasm] ⇌ H+ [vacuole] + L-alanine [vacuole]
   MetaNetX MNXR95704
   Note: added after the Biolog update (PR #149); rhea:29443;L-alanine_N Source

29. Glycine transport (vacuole)
   H+ [cytoplasm] + L-glycine [cytoplasm] ⇌ H+ [vacuole] + L-glycine [vacuole]
   MetaNetX MNXR100368
   Note: added after the Biolog update (PR #149); rhea:28899;L-glycine_N Source

30. ATP transport, EC 2.7.4.6
   ATP [cytoplasm] + ADP [vacuole] ⇌ ADP [cytoplasm] + ATP [vacuole]
   MetaNetX MNXR96123
   Note: added after Gapfilling (PR #185); rhea:34999; unknown transporter

31. D-mannose 6-phosphate transport
   D-mannose 6-phosphate [cytoplasm] ⇌ D-mannose 6-phosphate [vacuole]
   MetaNetX MNXR101385
   Note: added after Gapfilling (PR #185); seed:rxn08880; unknown transporter

32. polyphosphate transport, v-c
   H+ [vacuole] + polyphosphate [vacuole] ⇌ H+ [cytoplasm] + polyphosphate [cytoplasm]
   Note: Volatile esters and polyphosphate curation (PR #337)

Subsystem: Transport [c, v]